One subsystem of KBase model GCF_000021045.1, a genome-scale metabolic model of Azotobacter vinelandii DJ: 5 reactions and 9 genes.
The model file names no subsystems; reactions are grouped by the subsystem or pathway that their identifiers have in BiGG, VMH, KEGG or MetaCyc, so a group may be only a fragment of its pathway.

1. Biotin synthase, EC 2.8.1.6
   S-Adenosyl-L-methionine + S + Dethiobiotin -> L-Methionine + H+ + BIOT + 5'-Deoxyadenosine  (cytosol)
   Genes: AVIN_RS02785

2. Biotin sulfoxide reductase
   NADH + H+ + d-biotin d-sulfoxide <-> H2O + NAD + BIOT  (cytosol)
   Genes: AVIN_RS10050

3. 2C-methyl-D-erythritol 2,4 cyclodiphosphate dehydratase
   NADH + H+ + 2-C-methyl-D-erythritol2-4-cyclodiphosphate -> H2O + NAD + 1-Hydroxy-2-methyl-2-butenyl 4-diphosphate  (cytosol)
   Genes: AVIN_RS18350

4. thiazole phosphate synthesis
   ATP + L-Tyrosine + L-Cysteine + 1-deoxy-D-xylulose5-phosphate -> H2O + CO2 + PPi + AMP + L-Alanine + 2 H+ + 4-Methyl-5--2-phosphoethyl-thiazole + 4-Hydroxy-benzylalcohol  (cytosol)
   Genes: AVIN_RS06875 and AVIN_RS07680 and AVIN_RS01310 and AVIN_RS01445 and AVIN_RS01440 and AVIN_RS09640

5. S-adenosylmethione:2-demethylmenaquinone methyltransferase
   S-Adenosyl-L-methionine + 2-Demethylmenaquinone 8 -> S-Adenosyl-homocysteine + H+ + Menaquinone 8  (cytosol)

Subsystem: Cofactor and Prosthetic Group Biosynthesis